# Biosynthesis of amino acids - Paenibacillus nuruki
KEGG pathway pnk01230
Organism: Paenibacillus nuruki (Prokaryotes > Bacteria > Bacilli > Paenibacillus)
The steps and any description are KEGG's general ones. This genome's genes are matched to them by orthology.
Class: Pathway map

This map presents a modular architecture of the biosynthesis pathways of twenty amino acids, which may be viewed as consisting of the core part and its extensions. The core part is the KEGG module for conversion of three-carbon compounds from glyceraldehyde-3P to pyruvate, together with the pathways around serine and glycine. This KEGG module is the most conserved one in the KEGG MODULE database and is found in almost all the completely sequenced genomes. The extensions are the pathways containing the reaction modules RM001, RM033, RM032, and RM002 for biosynthesis of branched-chain amino acids (left) and basic amino acids (bottom), and the pathways for biosynthesis of histidine and aromatic amino acids (top right). It is interesting to note that the so-called essential amino acids that cannot be synthesized in human and other organisms generally appear in these extensions. Furthermore, the bottom extension of basic amino acids appears to be most divergent containing multiple pathways for lysine biosynthesis and multiple gene sets for arginine biosynthesis.

Valine/isoleucine biosynthesis, pyruvate => valine / 2-oxobutanoate => isoleucine (module M00019, complete in this genome):
1) Pyruvate => (S)-2-Acetolactate. (S)-2-Acetolactate + CO2 <=> 2 Pyruvate (R00226, EC 2.2.1.6). Catalysed by acetolactate synthase I/II/III large subunit: ilvB (AASFL403_12750), alsS (AASFL403_13940); acetolactate synthase I/III small subunit: ilvN (AASFL403_12745).
2) (S)-2-Acetolactate <=> 3-Hydroxy-3-methyl-2-oxobutanoic acid (R05071, EC 1.1.1.86). Catalysed by ketol-acid reductoisomerase: ilvC (AASFL403_12740).
3) 3-Hydroxy-3-methyl-2-oxobutanoic acid => (R)-2,3-Dihydroxy-3-methylbutanoate. (R)-2,3-Dihydroxy-3-methylbutanoate + NADP+ <=> 3-Hydroxy-3-methyl-2-oxobutanoic acid + NADPH + H+ (R04440, EC 1.1.1.86). Catalysed by ketol-acid reductoisomerase: ilvC.
- Alternative to steps 2-3: (S)-2-Acetolactate => (R)-2,3-Dihydroxy-3-methylbutanoate. (R)-2,3-Dihydroxy-3-methylbutanoate + NADP+ <=> (S)-2-Acetolactate + NADPH + H+ (R04439, EC 1.1.1.86). Catalysed by ketol-acid reductoisomerase: ilvC.
4) (R)-2,3-Dihydroxy-3-methylbutanoate => 3-Methyl-2-oxobutanoic acid. (R)-2,3-Dihydroxy-3-methylbutanoate <=> 3-Methyl-2-oxobutanoic acid + H2O (R04441, EC 4.2.1.9). Catalysed by dihydroxy-acid dehydratase: ilvD (AASFL403_02205), ilvD (AASFL403_07740).
5) 3-Methyl-2-oxobutanoic acid <=> L-Valine. L-Valine + 2-Oxoglutarate <=> 3-Methyl-2-oxobutanoic acid + L-Glutamate (R01214, EC 2.6.1.42). Catalysed by branched-chain amino acid aminotransferase: AASFL403_19950.
6) New starting compound: 2-Oxobutanoate => (S)-2-Aceto-2-hydroxybutanoate. Pyruvate + 2-Oxobutanoate <=> (S)-2-Aceto-2-hydroxybutanoate + CO2 (R08648, EC 2.2.1.6). Catalysed by acetolactate synthase I/II/III large subunit: ilvB, alsS; acetolactate synthase I/III small subunit: ilvN.
7) (S)-2-Aceto-2-hydroxybutanoate <=> (R)-3-Hydroxy-3-methyl-2-oxopentanoate (R05069, EC 1.1.1.86). Catalysed by ketol-acid reductoisomerase: ilvC.
8) (R)-3-Hydroxy-3-methyl-2-oxopentanoate => (R)-2,3-Dihydroxy-3-methylpentanoate. (R)-2,3-Dihydroxy-3-methylpentanoate + NADP+ <=> (R)-3-Hydroxy-3-methyl-2-oxopentanoate + NADPH + H+ (R05068, EC 1.1.1.86). Catalysed by ketol-acid reductoisomerase: ilvC.
9) (R)-2,3-Dihydroxy-3-methylpentanoate => (S)-3-Methyl-2-oxopentanoic acid. (R)-2,3-Dihydroxy-3-methylpentanoate <=> (S)-3-Methyl-2-oxopentanoic acid + H2O (R05070, EC 4.2.1.9). Catalysed by dihydroxy-acid dehydratase: ilvD.
10) (S)-3-Methyl-2-oxopentanoic acid <=> L-Isoleucine. L-Isoleucine + 2-Oxoglutarate <=> (S)-3-Methyl-2-oxopentanoic acid + L-Glutamate (R02199, EC 2.6.1.42). Catalysed by branched-chain amino acid aminotransferase: AASFL403_19950.

Methionine biosynthesis, aspartate => homoserine => methionine (module M00017, complete in this genome):
1) L-Aspartate => 4-Phospho-L-aspartate. ATP + L-Aspartate <=> ADP + 4-Phospho-L-aspartate (R00480, EC 2.7.2.4). Catalysed by aspartate kinase: AASFL403_04495, dapG (AASFL403_09880).
2) 4-Phospho-L-aspartate => L-Aspartate 4-semialdehyde. L-Aspartate 4-semialdehyde + Orthophosphate + NADP+ <=> 4-Phospho-L-aspartate + NADPH + H+ (R02291, EC 1.2.1.11). Catalysed by aspartate-semialdehyde dehydrogenase: asd (AASFL403_09885).
3) L-Aspartate 4-semialdehyde => L-Homoserine. L-Homoserine + NAD+ <=> L-Aspartate 4-semialdehyde + NADH + H+ (R01773, EC 1.1.1.3). Catalysed by homoserine dehydrogenase: AASFL403_01905. Alternatively: L-Homoserine + NADP+ <=> L-Aspartate 4-semialdehyde + NADPH + H+ (R01775, EC 1.1.1.3). Catalysed by homoserine dehydrogenase: AASFL403_01905.
4) L-Homoserine => O-Succinyl-L-homoserine. Succinyl-CoA + L-Homoserine <=> CoA + O-Succinyl-L-homoserine (R01777, EC 2.3.1.46). Catalysed by homoserine O-succinyltransferase/O-acetyltransferase: metA (AASFL403_12535).
5) O-Succinyl-L-homoserine => L-Cystathionine. O-Succinyl-L-homoserine + L-Cysteine <=> L-Cystathionine + Succinate (R03260, EC 2.5.1.48). Catalysed by cystathionine gamma-synthase: AASFL403_12530.
6) From the product of step 3: L-Homoserine => O-Phospho-L-homoserine. ATP + L-Homoserine <=> ADP + O-Phospho-L-homoserine (R01771, EC 2.7.1.39). Catalysed by homoserine kinase: thrB (AASFL403_01910).
7) O-Phospho-L-homoserine => L-Cystathionine. Reaction R13363. No gene is listed for this step.
8) L-Cystathionine => L-Homocysteine. L-Cystathionine + H2O <=> L-Homocysteine + Ammonia + Pyruvate (R01286, EC 4.4.1.13). Catalysed by cysteine-S-conjugate beta-lyase: AASFL403_12525; cysteine-S-conjugate beta-lyase: AASFL403_01590.
9) L-Homocysteine => L-Methionine. 5-Methyltetrahydrofolate + L-Homocysteine <=> Tetrahydrofolate + L-Methionine (R00946, EC 2.1.1.13). Catalysed by 5-methyltetrahydrofolate--homocysteine methyltransferase: metH (AASFL403_06095); methionine synthase / methylenetetrahydrofolate reductase (NADH): AASFL403_04150. Alternatively: 5-Methyltetrahydropteroyltri-L-glutamate + L-Homocysteine <=> Tetrahydropteroyltri-L-glutamate + L-Methionine (R04405, EC 2.1.1.14). Catalysed by 5-methyltetrahydropteroyltriglutamate--homocysteine methyltransferase: metE (AASFL403_09485).

Lysine biosynthesis, acetyl-DAP pathway, aspartate => lysine (module M00525, complete in this genome):
1) L-Aspartate => 4-Phospho-L-aspartate. Reaction R00480 (AASFL403_04495, dapG), as in step 1 of module M00017.
2) 4-Phospho-L-aspartate => L-Aspartate 4-semialdehyde. Reaction R02291 (asd), as in step 2 of module M00017.
3) L-Aspartate 4-semialdehyde => (2S,4S)-4-Hydroxy-2,3,4,5-tetrahydrodipicolinate. L-Aspartate 4-semialdehyde + Pyruvate <=> (2S,4S)-4-Hydroxy-2,3,4,5-tetrahydrodipicolinate + H2O (R10147, EC 4.3.3.7). Catalysed by 4-hydroxy-tetrahydrodipicolinate synthase: dapA (AASFL403_09875).
4) (2S,4S)-4-Hydroxy-2,3,4,5-tetrahydrodipicolinate => 2,3,4,5-Tetrahydrodipicolinate. 2,3,4,5-Tetrahydrodipicolinate + NAD+ + H2O <=> (2S,4S)-4-Hydroxy-2,3,4,5-tetrahydrodipicolinate + NADH + H+ (R04198, EC 1.17.1.8). Catalysed by 4-hydroxy-tetrahydrodipicolinate reductase: dapB (AASFL403_05085). Alternatively: 2,3,4,5-Tetrahydrodipicolinate + NADP+ + H2O <=> (2S,4S)-4-Hydroxy-2,3,4,5-tetrahydrodipicolinate + NADPH + H+ (R04199, EC 1.17.1.8). Catalysed by 4-hydroxy-tetrahydrodipicolinate reductase: dapB.
5) 2,3,4,5-Tetrahydrodipicolinate => N-Acetyl-L-2-amino-6-oxopimelate. 2,3,4,5-Tetrahydrodipicolinate + Acetyl-CoA + H2O <=> N-Acetyl-L-2-amino-6-oxopimelate + CoA (R04364, EC 2.3.1.89). Catalysed by tetrahydrodipicolinate N-acetyltransferase: dapD (AASFL403_19980).
6) N-Acetyl-L-2-amino-6-oxopimelate => N6-Acetyl-LL-2,6-diaminoheptanedioate. Reaction R04467. No gene is listed for this step.
7) N6-Acetyl-LL-2,6-diaminoheptanedioate => LL-2,6-Diaminoheptanedioate. N6-Acetyl-LL-2,6-diaminoheptanedioate + H2O <=> Acetate + LL-2,6-Diaminoheptanedioate (R02733, EC 3.5.1.47). Catalysed by N-acetyldiaminopimelate deacetylase: AASFL403_19985.
8) LL-2,6-Diaminoheptanedioate <=> meso-2,6-Diaminoheptanedioate (R02735, EC 5.1.1.7). Catalysed by diaminopimelate epimerase: dapF (AASFL403_04145).
9) meso-2,6-Diaminoheptanedioate => L-Lysine. meso-2,6-Diaminoheptanedioate <=> L-Lysine + CO2 (R00451, EC 4.1.1.20). Catalysed by diaminopimelate decarboxylase: lysA (AASFL403_04745), AASFL403_12215.

Histidine biosynthesis, PRPP => histidine (module M00026, complete in this genome):
1) 5-Phospho-alpha-D-ribose 1-diphosphate => 1-(5-Phospho-D-ribosyl)-ATP. 1-(5-Phospho-D-ribosyl)-ATP + Diphosphate <=> ATP + 5-Phospho-alpha-D-ribose 1-diphosphate (R01071, EC 2.4.2.17). Catalysed by ATP phosphoribosyltransferase: hisG (AASFL403_18290); ATP phosphoribosyltransferase regulatory subunit: AASFL403_18295.
2) 1-(5-Phospho-D-ribosyl)-ATP => Phosphoribosyl-AMP. 1-(5-Phospho-D-ribosyl)-ATP + H2O <=> Phosphoribosyl-AMP + Diphosphate (R04035, EC 3.6.1.31). Catalysed by phosphoribosyl-AMP cyclohydrolase / phosphoribosyl-ATP pyrophosphohydrolase: hisIE (AASFL403_18260).
3) Phosphoribosyl-AMP => 5-(5-Phospho-D-ribosylaminoformimino)-1-(5-phosphoribosyl)-imidazole-4-carboxamide. Phosphoribosyl-AMP + H2O <=> 5-(5-Phospho-D-ribosylaminoformimino)-1-(5-phosphoribosyl)-imidazole-4-carboxamide (R04037, EC 3.5.4.19). Catalysed by phosphoribosyl-AMP cyclohydrolase / phosphoribosyl-ATP pyrophosphohydrolase: hisIE.
4) 5-(5-Phospho-D-ribosylaminoformimino)-1-(5-phosphoribosyl)-imidazole-4-carboxamide <=> N-(5'-Phospho-D-1'-ribulosylformimino)-5-amino-1-(5''-phospho-D-ribosyl)-4-imidazolecarboxamide (R04640, EC 5.3.1.16). Catalysed by phosphoribosylformimino-5-aminoimidazole carboxamide ribotide isomerase: hisA (AASFL403_18270).
5) N-(5'-Phospho-D-1'-ribulosylformimino)-5-amino-1-(5''-phospho-D-ribosyl)-4-imidazolecarboxamide => D-erythro-1-(Imidazol-4-yl)glycerol 3-phosphate. N-(5'-Phospho-D-1'-ribulosylformimino)-5-amino-1-(5''-phospho-D-ribosyl)-4-imidazolecarboxamide + L-Glutamine <=> D-erythro-1-(Imidazol-4-yl)glycerol 3-phosphate + 1-(5'-Phosphoribosyl)-5-amino-4-imidazolecarboxamide + L-Glutamate (R04558, EC 4.3.2.10). Catalysed by imidazole glycerol-phosphate synthase subunit HisF: hisF (AASFL403_18265); imidazole glycerol-phosphate synthase subunit HisH: hisH (AASFL403_18275).
6) D-erythro-1-(Imidazol-4-yl)glycerol 3-phosphate => 3-(Imidazol-4-yl)-2-oxopropyl phosphate. D-erythro-1-(Imidazol-4-yl)glycerol 3-phosphate <=> 3-(Imidazol-4-yl)-2-oxopropyl phosphate + H2O (R03457, EC 4.2.1.19). Catalysed by imidazoleglycerol-phosphate dehydratase: hisB (AASFL403_18280).
7) 3-(Imidazol-4-yl)-2-oxopropyl phosphate => L-Histidinol phosphate. L-Histidinol phosphate + 2-Oxoglutarate <=> 3-(Imidazol-4-yl)-2-oxopropyl phosphate + L-Glutamate (R03243, EC 2.6.1.9). Catalysed by histidinol-phosphate aminotransferase: hisC (AASFL403_05030).
8) L-Histidinol phosphate => L-Histidinol. L-Histidinol phosphate + H2O <=> L-Histidinol + Orthophosphate (R03013, EC 3.1.3.15). Catalysed by histidinol-phosphatase (PHP family): AASFL403_01255, AASFL403_09340, hisJ (AASFL403_18255).
9) L-Histidinol => L-Histidinal. L-Histidinol + NAD+ <=> L-Histidinal + NADH + H+ (R03012, EC 1.1.1.23). Catalysed by histidinol dehydrogenase: AASFL403_18285.
10) L-Histidinal => L-Histidine. L-Histidinal + H2O + NAD+ <=> L-Histidine + NADH + H+ (R01163, EC 1.1.1.23). Catalysed by histidinol dehydrogenase: AASFL403_18285.

Shikimate pathway, phosphoenolpyruvate + erythrose-4P => chorismate (module M00022, complete in this genome):
1) Phosphoenolpyruvate + D-Erythrose 4-phosphate => 2-Dehydro-3-deoxy-D-arabino-heptonate 7-phosphate. Phosphoenolpyruvate + D-Erythrose 4-phosphate + H2O <=> 2-Dehydro-3-deoxy-D-arabino-heptonate 7-phosphate + Orthophosphate (R01826, EC 2.5.1.54). Catalysed by 3-deoxy-7-phosphoheptulonate synthase: AASFL403_12455.
2) 2-Dehydro-3-deoxy-D-arabino-heptonate 7-phosphate => 3-Dehydroquinate. 2-Dehydro-3-deoxy-D-arabino-heptonate 7-phosphate <=> 3-Dehydroquinate + Orthophosphate (R03083, EC 4.2.3.4). Catalysed by 3-dehydroquinate synthase: aroB (AASFL403_04990).
3) 3-Dehydroquinate => 3-Dehydroshikimate. 3-Dehydroquinate <=> 3-Dehydroshikimate + H2O (R03084, EC 4.2.1.10). Catalysed by 3-dehydroquinate dehydratase I: AASFL403_15070.
4) 3-Dehydroshikimate => Shikimate. Shikimate + NADP+ <=> 3-Dehydroshikimate + NADPH + H+ (R02413, EC 1.1.1.25). Catalysed by shikimate dehydrogenase: AASFL403_03250.
5) Shikimate => Shikimate 3-phosphate. ATP + Shikimate <=> ADP + Shikimate 3-phosphate (R02412, EC 2.7.1.71). Catalysed by shikimate kinase: AASFL403_04010.
6) Shikimate 3-phosphate => 5-O-(1-Carboxyvinyl)-3-phosphoshikimate. Phosphoenolpyruvate + Shikimate 3-phosphate <=> Orthophosphate + 5-O-(1-Carboxyvinyl)-3-phosphoshikimate (R03460, EC 2.5.1.19). Catalysed by 3-phosphoshikimate 1-carboxyvinyltransferase: aroA (AASFL403_04020).
7) 5-O-(1-Carboxyvinyl)-3-phosphoshikimate => Chorismate. 5-O-(1-Carboxyvinyl)-3-phosphoshikimate <=> Chorismate + Orthophosphate (R01714, EC 4.2.3.5). Catalysed by chorismate synthase: aroC (AASFL403_04985).

Glycolysis, core module involving three-carbon compounds (module M00002, complete in this genome):
1) Glycerone phosphate <=> D-Glyceraldehyde 3-phosphate. D-Glyceraldehyde 3-phosphate <=> Glycerone phosphate (R01015, EC 5.3.1.1). Catalysed by triosephosphate isomerase (TIM): tpiA (AASFL403_18155).
2) D-Glyceraldehyde 3-phosphate <=> 3-Phospho-D-glyceroyl phosphate. D-Glyceraldehyde 3-phosphate + Orthophosphate + NAD+ <=> 3-Phospho-D-glyceroyl phosphate + NADH + H+ (R01061, EC 1.2.1.12). Catalysed by glyceraldehyde 3-phosphate dehydrogenase (phosphorylating): gap (AASFL403_18165).
3) 3-Phospho-D-glyceroyl phosphate <=> 3-Phospho-D-glycerate. ATP + 3-Phospho-D-glycerate <=> ADP + 3-Phospho-D-glyceroyl phosphate (R01512, EC 2.7.2.3). Catalysed by phosphoglycerate kinase: AASFL403_18160.
4) 3-Phospho-D-glycerate <=> 2-Phospho-D-glycerate. 2-Phospho-D-glycerate <=> 3-Phospho-D-glycerate (R01518, EC 5.4.2.11, 5.4.2.12). Catalysed by 2,3-bisphosphoglycerate-dependent phosphoglycerate mutase: AASFL403_15035, gpmA (AASFL403_20570); 2,3-bisphosphoglycerate-independent phosphoglycerate mutase: gpmI (AASFL403_18150); 2,3-bisphosphoglycerate-dependent phosphoglycerate mutase: AASFL403_01405.
5) 2-Phospho-D-glycerate <=> Phosphoenolpyruvate. 2-Phospho-D-glycerate <=> Phosphoenolpyruvate + H2O (R00658, EC 4.2.1.11). Catalysed by enolase 1/2/3: eno (AASFL403_18145).
6) Phosphoenolpyruvate => Pyruvate. ATP + Pyruvate <=> ADP + Phosphoenolpyruvate (R00200, EC 2.7.1.40). Catalysed by pyruvate kinase: pyk (AASFL403_11605), pyk (AASFL403_17850).

Ornithine biosynthesis, glutamate => ornithine (module M00028, complete in this genome):
1) L-Glutamate => N-Acetyl-L-glutamate. Acetyl-CoA + L-Glutamate <=> CoA + N-Acetyl-L-glutamate (R00259, EC 2.3.1.1). Catalysed by amino-acid N-acetyltransferase: AASFL403_03370; glutamate N-acetyltransferase / amino-acid N-acetyltransferase: argJ (AASFL403_21975).
2) N-Acetyl-L-glutamate => N-Acetyl-L-glutamate 5-phosphate. ATP + N-Acetyl-L-glutamate <=> ADP + N-Acetyl-L-glutamate 5-phosphate (R02649, EC 2.7.2.8). Catalysed by acetylglutamate kinase: AASFL403_21980.
3) N-Acetyl-L-glutamate 5-phosphate => N-Acetyl-L-glutamate 5-semialdehyde. N-Acetyl-L-glutamate 5-semialdehyde + Orthophosphate + NADP+ <=> N-Acetyl-L-glutamate 5-phosphate + NADPH + H+ (R03443, EC 1.2.1.38). Catalysed by N-acetyl-gamma-glutamyl-phosphate reductase: argC (AASFL403_21970).
4) N-Acetyl-L-glutamate 5-semialdehyde => N-Acetylornithine. N-Acetylornithine + 2-Oxoglutarate <=> N-Acetyl-L-glutamate 5-semialdehyde + L-Glutamate (R02283, EC 2.6.1.11). Catalysed by acetylornithine/N-succinyldiaminopimelate aminotransferase: AASFL403_21985.
5) N-Acetylornithine => L-Ornithine. N-Acetylornithine + L-Glutamate <=> L-Ornithine + N-Acetyl-L-glutamate (R02282, EC 2.3.1.35). Catalysed by glutamate N-acetyltransferase / amino-acid N-acetyltransferase: argJ.

Pentose phosphate pathway, non-oxidative phase, fructose-6P => ribose-5P (module M00007, complete in this genome):
1) D-Fructose 6-phosphate + D-Glyceraldehyde 3-phosphate <=> D-Erythrose 4-phosphate + D-Xylulose 5-phosphate (R01067, EC 2.2.1.1). Catalysed by transketolase: tkt (AASFL403_13255).
2) D-Erythrose 4-phosphate + D-Fructose 6-phosphate <=> Sedoheptulose 7-phosphate + D-Glyceraldehyde 3-phosphate. Sedoheptulose 7-phosphate + D-Glyceraldehyde 3-phosphate <=> D-Erythrose 4-phosphate + D-Fructose 6-phosphate (R08575, EC 2.2.1.2). Catalysed by transaldolase: fsa (AASFL403_10655).
3) Sedoheptulose 7-phosphate + D-Glyceraldehyde 3-phosphate <=> D-Ribose 5-phosphate + D-Xylulose 5-phosphate (R01641, EC 2.2.1.1). Catalysed by transketolase: tkt.
4) D-Xylulose 5-phosphate <=> D-Ribulose 5-phosphate. D-Ribulose 5-phosphate <=> D-Xylulose 5-phosphate (R01529, EC 5.1.3.1). Catalysed by ribulose-phosphate 3-epimerase: rpe (AASFL403_04230).
5) D-Ribulose 5-phosphate <=> D-Ribose 5-phosphate. D-Ribose 5-phosphate <=> D-Ribulose 5-phosphate (R01056, EC 5.3.1.6). Catalysed by ribose 5-phosphate isomerase A: rpiA (AASFL403_10610).

Formaldehyde assimilation, ribulose monophosphate pathway (module M00345, complete in this genome):
1) D-Ribulose 5-phosphate + Formaldehyde <=> D-arabino-Hex-3-ulose 6-phosphate (R05338, EC 4.1.2.43). Catalysed by 3-hexulose-6-phosphate synthase: hxlA (AASFL403_04320), AASFL403_15745.
2) D-arabino-Hex-3-ulose 6-phosphate <=> D-Fructose 6-phosphate (R05339, EC 5.3.1.27). Catalysed by 6-phospho-3-hexuloisomerase: AASFL403_04315, AASFL403_15740.
3) D-Fructose 6-phosphate <=> D-Fructose 1,6-bisphosphate. ATP + D-Fructose 6-phosphate <=> ADP + D-Fructose 1,6-bisphosphate (R00756, EC 2.7.1.11). Catalysed by 6-phosphofructokinase 1: pfkA (AASFL403_11160).
4) D-Fructose 1,6-bisphosphate <=> D-Glyceraldehyde 3-phosphate. D-Fructose 1,6-bisphosphate <=> Glycerone phosphate + D-Glyceraldehyde 3-phosphate (R01068, EC 4.1.2.13). Catalysed by fructose-bisphosphate aldolase, class II: fba (AASFL403_18435), AASFL403_19240.

Serine biosynthesis, glycerate-3P => serine (module M00020, complete in this genome):
1) 3-Phospho-D-glycerate <=> 3-Phosphonooxypyruvate. 3-Phospho-D-glycerate + NAD+ <=> 3-Phosphonooxypyruvate + NADH + H+ (R01513, EC 1.1.1.95). Catalysed by D-3-phosphoglycerate dehydrogenase / 2-oxoglutarate reductase: AASFL403_03305, serA (AASFL403_04860).
2) 3-Phosphonooxypyruvate <=> O-Phospho-L-serine. O-Phospho-L-serine + 2-Oxoglutarate <=> 3-Phosphonooxypyruvate + L-Glutamate (R04173, EC 2.6.1.52). Catalysed by phosphoserine aminotransferase: serC (AASFL403_12445).
3) O-Phospho-L-serine => L-Serine. O-Phospho-L-serine + H2O <=> L-Serine + Orthophosphate (R00582, EC 3.1.3.3). Catalysed by phosphoserine phosphatase: ysaA (AASFL403_06085).

Citrate cycle, first carbon oxidation, oxaloacetate => 2-oxoglutarate (module M00010, complete in this genome):
1) Oxaloacetate + Acetyl-CoA => Citrate. Citrate + CoA <=> Acetyl-CoA + H2O + Oxaloacetate (R00351, EC 2.3.3.5). Catalysed by 2-methylcitrate synthase: AASFL403_11585.
2) Citrate => Isocitrate. Citrate <=> cis-Aconitate + H2O (R01325, EC 4.2.1.3). Catalysed by aconitate hydratase A / 2-methylisocitrate dehydratase: acnA (AASFL403_16250). Then: Isocitrate <=> cis-Aconitate + H2O (R01900, EC 4.2.1.3). Catalysed by aconitate hydratase A / 2-methylisocitrate dehydratase: acnA. Alternatively: Citrate <=> Isocitrate (R01324, EC 4.2.1.3). Catalysed by aconitate hydratase A / 2-methylisocitrate dehydratase: acnA.
3) Isocitrate => 2-Oxoglutarate. Isocitrate + NADP+ <=> Oxalosuccinate + NADPH + H+ (R01899, EC 1.1.1.42). Catalysed by isocitrate dehydrogenase: icd (AASFL403_11580). Then: Oxalosuccinate <=> 2-Oxoglutarate + CO2 (R00268, EC 1.1.1.42). Catalysed by isocitrate dehydrogenase: icd. Alternatively: Isocitrate + NADP+ <=> 2-Oxoglutarate + CO2 + NADPH + H+ (R00267, EC 1.1.1.42). Catalysed by isocitrate dehydrogenase: icd.

Proline biosynthesis, glutamate => proline (module M00015, complete in this genome):
1) L-Glutamate => L-Glutamyl 5-phosphate. ATP + L-Glutamate <=> ADP + L-Glutamyl 5-phosphate (R00239, EC 2.7.2.11). Catalysed by glutamate 5-kinase: AASFL403_05225.
2) L-Glutamyl 5-phosphate => L-Glutamate 5-semialdehyde. L-Glutamate 5-semialdehyde + Orthophosphate + NADP+ <=> L-Glutamyl 5-phosphate + NADPH + H+ (R03313, EC 1.2.1.41). Catalysed by glutamate-5-semialdehyde dehydrogenase: AASFL403_05220.
3) L-Glutamate 5-semialdehyde => (S)-1-Pyrroline-5-carboxylate. L-Glutamate 5-semialdehyde <=> (S)-1-Pyrroline-5-carboxylate + H2O (R03314). Non-enzymatic.
4) (S)-1-Pyrroline-5-carboxylate => L-Proline. L-Proline + NADP+ <=> (S)-1-Pyrroline-5-carboxylate + NADPH + H+ (R01251, EC 1.5.1.2). Catalysed by pyrroline-5-carboxylate reductase: proC (AASFL403_05215).

Arginine biosynthesis, ornithine => arginine (module M00844, complete in this genome):
1) Carbamoyl phosphate + L-Ornithine => L-Citrulline. Carbamoyl phosphate + L-Ornithine <=> Orthophosphate + L-Citrulline (R01398, EC 2.1.3.3). Catalysed by ornithine carbamoyltransferase: argF (AASFL403_21990).
2) L-Citrulline + L-Aspartate => N-(L-Arginino)succinate. ATP + L-Citrulline + L-Aspartate <=> AMP + Diphosphate + N-(L-Arginino)succinate (R01954, EC 6.3.4.5). Catalysed by argininosuccinate synthase: argG (AASFL403_21995).
3) N-(L-Arginino)succinate => L-Arginine + Fumarate. N-(L-Arginino)succinate <=> Fumarate + L-Arginine (R01086, EC 4.3.2.1). Catalysed by argininosuccinate lyase: argH (AASFL403_22000).

Cysteine biosynthesis, serine => cysteine (module M00021, complete in this genome):
1) L-Serine => O-Acetyl-L-serine. L-Serine + Acetyl-CoA <=> O-Acetyl-L-serine + CoA (R00586, EC 2.3.1.30). Catalysed by serine O-acetyltransferase: cysE (AASFL403_22350).
2) O-Acetyl-L-serine + Hydrogen sulfide => L-Cysteine. O-Acetyl-L-serine + Hydrogen sulfide <=> L-Cysteine + Acetate (R00897, EC 2.5.1.47). Catalysed by cysteine synthase: cysK (AASFL403_14160), cysK (AASFL403_18645).

Tryptophan biosynthesis, chorismate => tryptophan (module M00023, partly present):
1) Chorismate => Anthranilate. Chorismate + Ammonia <=> Anthranilate + Pyruvate + H2O (R00985, EC 4.1.3.27). Catalysed by anthranilate synthase component I: trpE (AASFL403_05000). Alternatively: Chorismate + L-Glutamine <=> Anthranilate + Pyruvate + L-Glutamate (R00986, EC 4.1.3.27). Catalysed by anthranilate synthase component I: trpE.
2) Anthranilate => N-(5-Phospho-D-ribosyl)anthranilate. N-(5-Phospho-D-ribosyl)anthranilate + Diphosphate <=> Anthranilate + 5-Phospho-alpha-D-ribose 1-diphosphate (R01073, EC 2.4.2.18). Catalysed by anthranilate phosphoribosyltransferase: AASFL403_05005.
3) N-(5-Phospho-D-ribosyl)anthranilate <=> 1-(2-Carboxyphenylamino)-1-deoxy-D-ribulose 5-phosphate (R03509, EC 5.3.1.24). Catalysed by phosphoribosylanthranilate isomerase: AASFL403_05015.
4) 1-(2-Carboxyphenylamino)-1-deoxy-D-ribulose 5-phosphate => Indoleglycerol phosphate. 1-(2-Carboxyphenylamino)-1-deoxy-D-ribulose 5-phosphate <=> Indoleglycerol phosphate + CO2 + H2O (R03508, EC 4.1.1.48). Catalysed by indole-3-glycerol phosphate synthase: trpC (AASFL403_05010).
5) Indoleglycerol phosphate => L-Tryptophan. L-Serine + Indoleglycerol phosphate <=> L-Tryptophan + D-Glyceraldehyde 3-phosphate + H2O (R02722, EC 4.2.1.20). Catalysed by tryptophan synthase alpha chain: trpA (AASFL403_05025); tryptophan synthase beta chain: trpB (AASFL403_05020).

Phenylalanine biosynthesis, chorismate => phenylpyruvate => phenylalanine (module M00024, partly present):
1) Chorismate <=> Prephenate (R01715, EC 5.4.99.5). Catalysed by chorismate mutase: aroH (AASFL403_04995); chorismate mutase: AASFL403_01900.
2) Prephenate => Phenylpyruvate. Prephenate <=> Phenylpyruvate + H2O + CO2 (R01373, EC 4.2.1.51). Catalysed by prephenate dehydratase: pheA (AASFL403_01915).
3) Phenylpyruvate => L-Phenylalanine. L-Phenylalanine + 2-Oxoglutarate <=> Phenylpyruvate + L-Glutamate (R00694, EC 2.6.1.9). Catalysed by histidinol-phosphate aminotransferase: hisC.

Tyrosine biosynthesis, chorismate => HPP => tyrosine (module M00025, partly present):
1) Chorismate => Prephenate. Reaction R01715 (aroH, AASFL403_01900), as in step 1 of module M00024.
2) Prephenate => 3-(4-Hydroxyphenyl)pyruvate. Prephenate + NAD+ <=> 3-(4-Hydroxyphenyl)pyruvate + CO2 + NADH + H+ (R01728, EC 1.3.1.12). Catalysed by prephenate dehydrogenase: AASFL403_05035.
3) 3-(4-Hydroxyphenyl)pyruvate => L-Tyrosine. L-Tyrosine + 2-Oxoglutarate <=> 3-(4-Hydroxyphenyl)pyruvate + L-Glutamate (R00734, EC 2.6.1.9). Catalysed by histidinol-phosphate aminotransferase: hisC.

Isoleucine biosynthesis, pyruvate => 2-oxobutanoate (module M00535, partly present):
1) Pyruvate => (R)-2-Methylmalate. Reaction R07399. No gene is listed for this step.
2) (R)-2-Methylmalate => 2-Methylmaleate. (R)-2-Methylmalate <=> 2-Methylmaleate + H2O (R03896, EC 4.2.1.35). Catalysed by 3-isopropylmalate/(R)-2-methylmalate dehydratase large subunit: leuC (AASFL403_05270); 3-isopropylmalate/(R)-2-methylmalate dehydratase small subunit: AASFL403_05275.
3) 2-Methylmaleate => D-erythro-3-Methylmalate. 2-Methylmaleate + H2O <=> D-erythro-3-Methylmalate (R03898, EC 4.2.1.35). Catalysed by 3-isopropylmalate/(R)-2-methylmalate dehydratase large subunit: leuC; 3-isopropylmalate/(R)-2-methylmalate dehydratase small subunit: AASFL403_05275.
4) D-erythro-3-Methylmalate => 2-Oxobutanoate. 2-Oxobutanoate + CO2 + NADH + H+ <=> D-erythro-3-Methylmalate + NAD+ (R00994, EC 1.1.1.85). Catalysed by 3-isopropylmalate dehydrogenase: leuB (AASFL403_12720).

Cysteine biosynthesis, methionine => cysteine (module M00609, partly present):
1) L-Methionine => S-Adenosyl-L-methionine. Orthophosphate + Diphosphate + S-Adenosyl-L-methionine <=> ATP + L-Methionine + H2O (R00177, EC 2.5.1.6). Catalysed by S-adenosylmethionine synthetase: metK (AASFL403_21765).
2) S-Adenosyl-L-methionine => S-Adenosyl-L-homocysteine. Reaction R10404. No gene is listed for this step.
3) S-Adenosyl-L-homocysteine => S-Ribosyl-L-homocysteine. Reaction R00194. No gene is listed for this step.
4) S-Ribosyl-L-homocysteine => L-Homocysteine. Reaction R01291. No gene is listed for this step.
5) L-Homocysteine => L-Cystathionine. O-Acetyl-L-serine + L-Homocysteine <=> L-Cystathionine + Acetate (R10305, EC 2.5.1.134). Catalysed by cystathionine beta-synthase (O-acetyl-L-serine): AASFL403_08260.
6) L-Cystathionine => L-Cysteine. L-Cystathionine + H2O <=> L-Cysteine + Ammonia + 2-Oxobutanoate (R01001, EC 4.4.1.1). Catalysed by cystathionine gamma-lyase / homocysteine desulfhydrase: AASFL403_08255.

Further reactions:
- N-Succinyl-2-L-amino-6-oxoheptanedioate => N-Succinyl-LL-2,6-diaminoheptanedioate. N-Succinyl-LL-2,6-diaminoheptanedioate + 2-Oxoglutarate <=> N-Succinyl-2-L-amino-6-oxoheptanedioate + L-Glutamate (R04475, EC 2.6.1.17). Catalysed by acetylornithine/N-succinyldiaminopimelate aminotransferase: AASFL403_21985.
- L-Threonine => 2-Oxobutanoate. L-Threonine <=> 2-Oxobutanoate + Ammonia (R00996, EC 4.3.1.19). Catalysed by threonine dehydratase: ilvA (AASFL403_15710).
- L-Arginine => L-Ornithine + Urea. L-Arginine + H2O <=> L-Ornithine + Urea (R00551, EC 3.5.3.1). Catalysed by arginase: AASFL403_08745.
- O-Phospho-L-homoserine => L-Threonine. O-Phospho-L-homoserine + H2O <=> L-Threonine + Orthophosphate (R01466, EC 4.2.3.1). Catalysed by threonine synthase: thrC (AASFL403_02775), AASFL403_08530.
- L-Arogenate => L-Phenylalanine. L-Arogenate <=> L-Phenylalanine + H2O + CO2 (R00691, EC 4.2.1.51). Catalysed by prephenate dehydratase: pheA.
- D-Ribose 5-phosphate => 5-Phospho-alpha-D-ribose 1-diphosphate. ATP + D-Ribose 5-phosphate <=> AMP + 5-Phospho-alpha-D-ribose 1-diphosphate (R01049, EC 2.7.6.1). Catalysed by ribose-phosphate pyrophosphokinase: prs (AASFL403_18235), prs (AASFL403_18750).
- L-Aspartate 4-semialdehyde => L-2,4-Diaminobutanoate. L-Glutamate + L-Aspartate 4-semialdehyde <=> 2-Oxoglutarate + L-2,4-Diaminobutanoate (R06977, EC 2.6.1.76). Catalysed by diaminobutyrate-2-oxoglutarate transaminase: AASFL403_08185.
- 3-Methyl-2-oxobutanoic acid => alpha-Isopropylmalate. alpha-Isopropylmalate + CoA <=> Acetyl-CoA + 3-Methyl-2-oxobutanoic acid + H2O (R01213, EC 2.3.3.13). Catalysed by 2-isopropylmalate synthase: cimA (AASFL403_11065), AASFL403_12735, AASFL403_13650.
- alpha-Isopropylmalate => (2R,3S)-3-Isopropylmalate. (2R,3S)-3-Isopropylmalate <=> alpha-Isopropylmalate (R10170, EC 4.2.1.33). Catalysed by 3-isopropylmalate/(R)-2-methylmalate dehydratase large subunit: leuC; 3-isopropylmalate/(R)-2-methylmalate dehydratase small subunit: AASFL403_05275.
- (2R,3S)-3-Isopropylmalate => 4-Methyl-2-oxopentanoate. (2R,3S)-3-Isopropylmalate + NAD+ <=> 4-Methyl-2-oxopentanoate + CO2 + NADH + H+ (R10052, EC 1.1.1.85). Catalysed by 3-isopropylmalate dehydrogenase: leuB.
- L-Aspartate => L-Asparagine. ATP + L-Aspartate + L-Glutamine + H2O <=> AMP + Diphosphate + L-Asparagine + L-Glutamate (R00578, EC 6.3.5.4). Catalysed by asparagine synthase (glutamine-hydrolysing): AASFL403_14510.
- L-Glutamate => L-Glutamine. ATP + L-Glutamate + Ammonia <=> ADP + Orthophosphate + L-Glutamine (R00253, EC 6.3.1.2). Catalysed by glutamine synthetase: glnA (AASFL403_06020), glnA (AASFL403_12450).
- L-Glutamine => L-Glutamate. 2 L-Glutamate + NADP+ <=> L-Glutamine + 2-Oxoglutarate + NADPH + H+ (R00114, EC 1.4.1.13). Catalysed by glutamate synthase (NADPH) large chain: gltB (AASFL403_13690); glutamate synthase (NADPH) small chain: gltD (AASFL403_06270).
- Glycine <=> L-Serine. 5,10-Methylenetetrahydrofolate + Glycine + H2O <=> Tetrahydrofolate + L-Serine (R00945, EC 2.1.2.1). Catalysed by glycine hydroxymethyltransferase: AASFL403_21625.
- L-Serine => Pyruvate. L-Serine <=> Pyruvate + Ammonia (R00220, EC 4.3.1.17, 4.3.1.19). Catalysed by L-serine dehydratase: sdaAB (AASFL403_03145), sdaAA (AASFL403_03150); threonine dehydratase: ilvA.
- (S)-1-Pyrroline-5-carboxylate => L-Proline. L-Proline + NAD+ <=> (S)-1-Pyrroline-5-carboxylate + NADH + H+ (R01248, EC 1.5.1.2). Catalysed by pyrroline-5-carboxylate reductase: proC.
- O-Phospho-L-serine => L-Cysteine. O-Phospho-L-serine + Hydrogen sulfide <=> L-Cysteine + Orthophosphate (R07274, EC 2.5.1.47). Catalysed by cysteine synthase: cysK.
- L-Histidinol => L-Histidine. L-Histidinol + 2 NAD+ + H2O <=> L-Histidine + 2 NADH + 2 H+ (R01158, EC 1.1.1.23). Catalysed by histidinol dehydrogenase: AASFL403_18285.
- L-Leucine <=> 4-Methyl-2-oxopentanoate. L-Leucine + 2-Oxoglutarate <=> 4-Methyl-2-oxopentanoate + L-Glutamate (R01090, EC 2.6.1.42). Catalysed by branched-chain amino acid aminotransferase: AASFL403_19950.

Modules complete in this genome:
- Valine/isoleucine biosynthesis, pyruvate => valine / 2-oxobutanoate => isoleucine (M00019)
- Serine biosynthesis, glycerate-3P => serine (M00020)
- Cysteine biosynthesis, serine => cysteine (M00021)
- Shikimate pathway, phosphoenolpyruvate + erythrose-4P => chorismate (M00022)
- Histidine biosynthesis, PRPP => histidine (M00026)
- Ornithine biosynthesis, glutamate => ornithine (M00028)
- Formaldehyde assimilation, ribulose monophosphate pathway (M00345)
- Citrate cycle, first carbon oxidation, oxaloacetate => 2-oxoglutarate (M00010)
- Glycolysis, core module involving three-carbon compounds (M00002)
- PRPP biosynthesis, ribose-5P => PRPP (M00005)
- Lysine biosynthesis, acetyl-DAP pathway, aspartate => lysine (M00525)
- Pentose phosphate pathway, non-oxidative phase, fructose-6P => ribose-5P (M00007)
- Proline biosynthesis, glutamate => proline (M00015)
- Methionine biosynthesis, aspartate => homoserine => methionine (M00017)
- Threonine biosynthesis, aspartate => homoserine => threonine (M00018)
- Isoleucine biosynthesis, threonine => 2-oxobutanoate => isoleucine (M00570)
- Pentose phosphate pathway, archaea, fructose-6P => ribose-5P (M00580)
- Leucine biosynthesis, 2-oxoisovalerate => 2-oxoisocaproate (M00432)
- Arginine biosynthesis, ornithine => arginine (M00844)
